Nitrogen metabolism in Saccharomyces cerevisiae
Subsystem of Saccharomyces cerevisiae-M-839.6428285154682 (SandraCastilloPriego/CarveFungi), a genome-scale metabolic model of Saccharomyces cerevisiae. It holds 3 reactions and 1 gene.
The model file names no subsystems; reactions are grouped by the subsystem or pathway that their identifiers have in BiGG, VMH, KEGG or MetaCyc, so a group may be only a fragment of its pathway.

1. carbonate hydro-lyase (carbon-dioxide-forming) (4.2.1.1) (UF01964_C)
   CO2 + H2O <-> H+ + hydrogencarbonate  (cytosol)
   Genes: NP_014362.3
   KEGG R10092

2. carbonate hydro-lyase (carbon-dioxide-forming) (4.2.1.1) (UF01964_M)
   CO2 + H2O <-> H+ + hydrogencarbonate  (mitochondrion)
   KEGG R10092

3. carbonate hydro-lyase (carbon-dioxide-forming) (4.2.1.1) (UF01964_N)
   CO2 + H2O <-> H+ + hydrogencarbonate  (nucleus)
   Genes: NP_014362.3
   KEGG R10092